One subsystem of AGORA 1.03 Prevotella bivia DSM 20514, a genome-scale metabolic model of Prevotella bivia DSM 20514: 11 reactions and 3 genes.

1. Lysine biosynthesis AAA pathway 2/AcetylCoA to Lysine
   N2-Acetyl-L-aminoadipyl-delta-phosphate + NADPH → N2-Acetyl-L-aminoadipate semialdehyde + NADP+ + phosphate  (cytosol)
   Genes: g.27853.CDS.302

2. N-acetyl-L,L-diaminopimelate deacetylase irreversible
   H2O + N6-Acetyl-LL-2,6-diaminoheptanedioate → LL-2,6-Diaminoheptanedioate + acetate  (cytosol)
   Genes: g.27853.CDS.544

3. L,L-diaminopimelate aminotransferase
   LL-2,6-Diaminoheptanedioate + 2-Oxoglutarate ⇌ L-glutamate(1-) + H2O + H+ + 2,3,4,5-Tetrahydrodipicolinate  (cytosol)

4. succinyldiaminopimelate transaminase, EC 2.6.1.17
   2-Oxoglutarate + N-Succinyl-LL-2,6-diaminoheptanedioate ⇌ L-glutamate(1-) + N-Succinyl-2-L-amino-6-oxoheptanedioate  (cytosol)

5. tetrahydrodipicolinate succinylase, EC 2.3.1.117
   H2O + Succinyl-CoA + 2,3,4,5-Tetrahydrodipicolinate → CoA + N-Succinyl-2-L-amino-6-oxoheptanedioate  (cytosol)

6. diaminopimelate epimerase, EC 5.1.1.7
   LL-2,6-Diaminoheptanedioate ⇌ meso-2,6-Diaminoheptanedioate  (cytosol)

7. diaminopimelate decarboxylase, EC 4.1.1.20
   meso-2,6-Diaminoheptanedioate + H+ → CO2 + L-lysinium(1+)  (cytosol)
   Genes: g.27853.CDS.97

8. dihydrodipicolinate synthase
   L-Aspartate 4-semialdehyde + pyruvate → 2,3-Dihydrodipicolinate + 2 H2O + H+  (cytosol)

9. dihydrodipicolinate reductase (NADPH), EC 1.3.1.26
   2,3-Dihydrodipicolinate + H+ + NADPH → NADP+ + 2,3,4,5-Tetrahydrodipicolinate  (cytosol)
   Genes: g.27853.CDS.544

10. L-2-Amino-6-oxopimelate conversion to 2,3,4,5-Tetrahydrodipicolinate (spontaneous)
   L-2-Amino-6-oxopimelate → H2O + H+ + 2,3,4,5-Tetrahydrodipicolinate  (cytosol)
   Genes: unknown gene

11. succinyl-diaminopimelate desuccinylase, EC 3.5.1.18
   H2O + N-Succinyl-LL-2,6-diaminoheptanedioate → LL-2,6-Diaminoheptanedioate + Succinate  (cytosol)

Genes: g.27853.CDS.302, g.27853.CDS.544, g.27853.CDS.97

Subsystem: Lysine metabolism